A KEGG organism pathway
Organism: Streptococcus thermophilus CNRZ1066 (Prokaryotes > Bacteria > Bacilli > Streptococcus)
The steps and any description are KEGG's general ones. This genome's genes are matched to them by orthology.

Reaction sequence 1:
1. 3-Phospho-D-glycerate => 3-Phosphonooxypyruvate. 3-Phospho-D-glycerate + NAD+ <=> 3-Phosphonooxypyruvate + NADH + H+ (R01513, EC 1.1.1.95). Catalysed by D-3-phosphoglycerate dehydrogenase / 2-oxoglutarate reductase: serA (str1527).
2. 3-Phosphonooxypyruvate => O-Phospho-L-serine. O-Phospho-L-serine + 2-Oxoglutarate <=> 3-Phosphonooxypyruvate + L-Glutamate (R04173, EC 2.6.1.52). Catalysed by phosphoserine aminotransferase: serC (str1529).
3. O-Phospho-L-serine => L-Serine. O-Phospho-L-serine + H2O <=> L-Serine + Orthophosphate (R00582, EC 3.1.3.3). Catalysed by phosphoserine phosphatase: serB (str1519).

Reaction sequence 2 (genes listed for only part of it):
1. D-Ribulose 5-phosphate + Formaldehyde => D-arabino-Hex-3-ulose 6-phosphate. Reaction R05338. No gene is listed for this step.
2. D-arabino-Hex-3-ulose 6-phosphate => D-Fructose 6-phosphate. Reaction R05339. No gene is listed for this step.
3. D-Fructose 6-phosphate => D-Fructose 1,6-bisphosphate. ATP + D-Fructose 6-phosphate <=> ADP + D-Fructose 1,6-bisphosphate (R00756, EC 2.7.1.11). Catalysed by 6-phosphofructokinase 1: pfk (str1197).
4. D-Fructose 1,6-bisphosphate <=> D-Glyceraldehyde 3-phosphate. D-Fructose 1,6-bisphosphate <=> Glycerone phosphate + D-Glyceraldehyde 3-phosphate (R01068, EC 4.1.2.13). Catalysed by fructose-bisphosphate aldolase, class II: fba (str1899).

Further reactions:
Glycine => L-Serine. 5,10-Methylenetetrahydrofolate + Glycine + H2O <=> Tetrahydrofolate + L-Serine (R00945, EC 2.1.2.1). Catalysed by glycine hydroxymethyltransferase: glyA (str0755).
2-Phospho-D-glycerate <=> Phosphoenolpyruvate. 2-Phospho-D-glycerate <=> Phosphoenolpyruvate + H2O (R00658, EC 4.2.1.11). Catalysed by enolase 1/2/3: eno (str0635).
Phosphoenolpyruvate => Oxaloacetate. Orthophosphate + Oxaloacetate <=> H2O + Phosphoenolpyruvate + CO2 (R00345, EC 4.1.1.31). Catalysed by phosphoenolpyruvate carboxylase: ppc (str0718).
Acetate <=> Acetyl phosphate. ATP + Acetate <=> ADP + Acetyl phosphate (R00315, EC 2.7.2.1). Catalysed by acetate kinase: ackA (str1857).
Acetyl phosphate <=> Acetyl-CoA. Acetyl-CoA + Orthophosphate <=> CoA + Acetyl phosphate (R00230, EC 2.3.1.8). Catalysed by phosphate acetyltransferase: pta (str1455).
L-Serine => 5,10-Methylenetetrahydromethanopterin. L-Serine + 5,6,7,8-Tetrahydromethanopterin <=> 5,10-Methylenetetrahydromethanopterin + Glycine + H2O (R09099, EC 2.1.2.1). Catalysed by glycine hydroxymethyltransferase: glyA.
2-Phospho-D-glycerate <=> 3-Phospho-D-glycerate (R01518, EC 5.4.2.11). Catalysed by 2,3-bisphosphoglycerate-dependent phosphoglycerate mutase: gpmA (str1204).

Name of this pathway: Methane metabolism - Streptococcus thermophilus CNRZ1066
KEGG pathway stc00680
Class: Metabolism > Energy metabolism

Modules complete in this genome:
Serine biosynthesis, glycerate-3P => serine (M00020)
